A KEGG organism pathway
Organism: Leucobacter sp. HNU (Prokaryotes > Bacteria > Actinomycetota > Leucobacter)
The steps and any description are KEGG's general ones. This genome's genes are matched to them by orthology.
Only part of this genome's gene assignments is listed here.

## Reaction sequence 1 (genes listed for only part of it)
(1) D-Fructose 6-phosphate => D-Glucosamine 6-phosphate. L-Glutamine + D-Fructose 6-phosphate <=> L-Glutamate + D-Glucosamine 6-phosphate (R00768, EC 2.6.1.16). Catalysed by glutamine---fructose-6-phosphate transaminase (isomerizing): glmS (AB3K78_10525).
(2) D-Glucosamine 6-phosphate => alpha-D-Glucosamine 1-phosphate. Reaction R02060.
(3) alpha-D-Glucosamine 1-phosphate => N-Acetyl-alpha-D-glucosamine 1-phosphate. Acetyl-CoA + alpha-D-Glucosamine 1-phosphate <=> CoA + N-Acetyl-alpha-D-glucosamine 1-phosphate (R05332, EC 2.3.1.157). Catalysed by bifunctional UDP-N-acetylglucosamine pyrophosphorylase / glucosamine-1-phosphate N-acetyltransferase: glmU (AB3K78_08715).
(4) N-Acetyl-alpha-D-glucosamine 1-phosphate => UDP-N-acetyl-alpha-D-glucosamine. UTP + N-Acetyl-alpha-D-glucosamine 1-phosphate <=> Diphosphate + UDP-N-acetyl-alpha-D-glucosamine (R00416, EC 2.7.7.23). Catalysed by bifunctional UDP-N-acetylglucosamine pyrophosphorylase / glucosamine-1-phosphate N-acetyltransferase: glmU.
(5) UDP-N-acetyl-alpha-D-glucosamine => UDP-N-acetyl-3-(1-carboxyvinyl)-D-glucosamine. Phosphoenolpyruvate + UDP-N-acetyl-alpha-D-glucosamine <=> UDP-N-acetyl-3-(1-carboxyvinyl)-D-glucosamine + Orthophosphate (R00660, EC 2.5.1.7). Catalysed by UDP-N-acetylglucosamine 1-carboxyvinyltransferase: murA (AB3K78_03845).
(6) UDP-N-acetyl-3-(1-carboxyvinyl)-D-glucosamine => UDP-N-acetylmuramate. Reaction R03191 or R03192.

## Further reactions
- Sedoheptulose 7-phosphate <=> D-glycero-beta-D-manno-Heptose 7-phosphate (R05645, EC 5.3.1.28). Catalysed by D-sedoheptulose 7-phosphate isomerase: AB3K78_04910.
- Sedoheptulose 7-phosphate <=> D-glycero-alpha-D-manno-Heptose 7-phosphate (R09769, EC 5.3.1.28). Catalysed by D-sedoheptulose 7-phosphate isomerase: AB3K78_04910.
- alpha-D-Glucose => alpha-D-Glucose 6-phosphate. Polyphosphate + alpha-D-Glucose <=> Polyphosphate + alpha-D-Glucose 6-phosphate (R02189, EC 2.7.1.63). Catalysed by polyphosphate glucokinase: ppgK (AB3K78_09760).
- UDP-N-acetyl-alpha-D-glucosamine <=> UDP-N-acetyl-D-mannosamine (R00420, EC 5.1.3.14). Catalysed by UDP-N-acetylglucosamine 2-epimerase (non-hydrolysing): wecB (AB3K78_09265), wecB (AB3K78_12785), wecB (AB3K78_14670).
- UDP-glucose <=> UDP-alpha-D-galactose (R00291, EC 5.1.3.2). Catalysed by UDP-glucose 4-epimerase: galE (AB3K78_12910).

The pathway described above: Biosynthesis of nucleotide sugars - Leucobacter sp. HNU
KEGG pathway leuc01250
Class: Pathway map

## Modules complete in this genome
- UDP-Galf biosynthesis, UDP-Glc => UDP-Galf (M01004)
